Acarbose and validamycin biosynthesis - Thermosynechococcus sp. TA-1
KEGG pathway they00525
Organism: Thermosynechococcus sp. TA-1 (Prokaryotes > Bacteria > Cyanobacteriota > Thermosynechococcus)
Projected from a reference pathway through KEGG orthologs, so not all of it need apply to this organism.
Only part of this genome's gene assignments is listed here.
Class: Metabolism > Biosynthesis of other secondary metabolites

[Reactions]
* D-Glucose 1-phosphate => dTDP-glucose. dTTP + D-Glucose 1-phosphate <=> Diphosphate + dTDP-glucose (R02328, EC 2.7.7.24). Catalysed by glucose-1-phosphate thymidylyltransferase: rfbA (JW907_07865).
* dTDP-glucose => dTDP-4-oxo-6-deoxy-D-glucose. dTDP-glucose <=> dTDP-4-oxo-6-deoxy-D-glucose + H2O (R06513, EC 4.2.1.46). Catalysed by dTDP-glucose 4,6-dehydratase: rfbB (JW907_07870).
